Alanine, aspartate and glutamate metabolism in Sneathia vaginalis
Subsystem of 1069640.6 (emmamglass/ProbioticsAndWomensHealth), a genome-scale metabolic model of Sneathia vaginalis. It holds 4 reactions and 4 genes.
The model file names no subsystems; reactions are grouped by the subsystem or pathway that their identifiers have in BiGG, VMH, KEGG or MetaCyc, so a group may be only a fragment of its pathway.
The model names genes by KEGG entries, such as sns:VC03_02005. These are probably homologs, not this organism's own genes.

1. Glucosamine--Fructose-6-Phosphate Aminotransferase (Isomerizing), EC 2.6.1.16
   L-Glutamine + D-fructose-6-phosphate <=> D-Glucosamine phosphate + L-Glutamate  (cytosol)
   Genes: sns:VC03_02005 or tta:Theth_1370

2. 2-oxoglutarate-glutamate aminotransferase, EC 2.6.1.1
   2-Oxoglutarate + L-Aspartate <=> Oxaloacetate + L-Glutamate  (cytosol)
   Genes: sns:VC03_01165

3. (S)-1-Pyrroline-5-Carboxylate:Nad+ Oxidoreductase, EC 1.5.1.12
   1-Pyrroline-5-carboxylate + 2 H2O + NAD <=> NADH + L-Glutamate + H+  (cytosol)

4. L-Aspartate:ammonia ligase (AMP-forming), EC 6.3.1.1, 6.3.5.4
   ATP + NH3 + L-Aspartate => L-Asparagine + PPi + AMP + 2 H+  (cytosol)
   Genes: sns:VC03_04980